One subsystem of KBase model GCF_000750535.1, a genome-scale metabolic model of Weissella ceti: 10 reactions and 5 genes.
The model file names no subsystems; reactions are grouped by the subsystem or pathway that their identifiers have in BiGG, VMH, KEGG or MetaCyc, so a group may be only a fragment of its pathway.

reaction | equation | compartment | EC | gene rule | PMID
L-glutamate 5-semialdehyde dehydratase (spontaneous) | L-Glutamate5-semialdehyde => H2O + H+ + 1-Pyrroline-5-carboxylate | cytosol | - | - | -
L-Proline:NADP+ 5-oxidoreductase | NADP + L-Proline <=> NADPH + 2 H+ + 1-Pyrroline-5-carboxylate | cytosol | 1.5.1.2 | WS105_RS00600 | -
L-Proline:NAD+ 5-oxidoreductase | NAD + L-Proline <=> NADH + 2 H+ + 1-Pyrroline-5-carboxylate | cytosol | 1.5.1.2 | WS105_RS00600 | -
L-Arginine iminohydrolase | H2O + L-Arginine <=> NH3 + Citrulline | cytosol | 3.5.3.6 | WS105_RS06430 | -
N2-Acetyl-L-ornithine amidohydrolase | H2O + N-Acetylornithine <=> Acetate + Ornithine | cytosol | 3.5.1.14, 3.5.1.16 | WS105_RS02885 | -
Carbamoyl-phosphate:L-ornithine carbamoyltransferase | Ornithine + Carbamoylphosphate => Phosphate + H+ + Citrulline | cytosol | 2.1.3.3 | WS105_RS06435 | -
L-ornithine carboxy-lyase (putrescine-forming) | Ornithine + H+ => CO2 + Putrescine | cytosol | 4.1.1.17 | - | -
4-aminobutanal:NAD+ 1-oxidoreductase | NADH + 2 H+ + GABA => H2O + NAD + 4-Aminobutanal | cytosol | 1.2.1.-, 1.2.1.19, 1.2.1.3 | - | -
Spermidine:(acceptor) oxidoreductase | H2O2 + 4-Aminobutanal + 1,3-Propanediamine => H2O + O2 + Spermidine | cytosol | 1.5.3.14, 1.5.99.6 | - | -
Spermidine acetyltransferase (N8) | Acetyl-CoA + Spermidine => CoA + H+ + N8-Acetylspermidine | cytosol | 2.3.1.57 | WS105_RS02475 | -

Genes: WS105_RS02475, WS105_RS06430, WS105_RS00600, WS105_RS02885, WS105_RS06435

Subsystem: Arginine and proline metabolism